# Biosynthesis of secondary metabolites - Tsuneonella dongtanensis (part 2 of 3)
KEGG pathway ado01110
Organism: Tsuneonella dongtanensis (Prokaryotes > Bacteria > Alphaproteobacteria > Tsuneonella)
Projected from a reference pathway through KEGG orthologs, so not all of it need apply to this organism.

Lysine biosynthesis, DAP aminotransferase pathway, aspartate => lysine (module M00527, partly present)
6) LL-2,6-Diaminoheptanedioate <=> meso-2,6-Diaminoheptanedioate (R02735, EC 5.1.1.7). Catalysed by diaminopimelate epimerase: dapF (A6F68_02541).
7) meso-2,6-Diaminoheptanedioate <=> L-Lysine. meso-2,6-Diaminoheptanedioate <=> L-Lysine + CO2 (R00451, EC 4.1.1.20). Catalysed by diaminopimelate decarboxylase: lysA (A6F68_01554), btrK (A6F68_02283).

Ubiquinone biosynthesis, prokaryotes, chorismate (+ polyprenyl-PP) => ubiquinol (module M00117, partly present)
1) Chorismate <=> 4-Hydroxybenzoate. Reaction R01302. No gene is listed for this step.
2) 4-Hydroxybenzoate + all-trans-Polyprenyl diphosphate <=> 4-Hydroxy-3-polyprenylbenzoate. all-trans-Polyprenyl diphosphate + 4-Hydroxybenzoate <=> 4-Hydroxy-3-polyprenylbenzoate + Diphosphate (R05000, EC 2.5.1.39). Catalysed by 4-hydroxybenzoate polyprenyltransferase: ubiA (A6F68_02744).
3) 4-Hydroxy-3-polyprenylbenzoate <=> 2-Polyprenylphenol. Reaction R04985. No gene is listed for this step.
4) 2-Polyprenylphenol <=> 2-Polyprenyl-6-hydroxyphenol. Reaction R08768. No gene is listed for this step.
5) 2-Polyprenyl-6-hydroxyphenol <=> 2-Polyprenyl-6-methoxyphenol. 2-Polyprenyl-6-hydroxyphenol + S-Adenosyl-L-methionine <=> 2-Polyprenyl-6-methoxyphenol + S-Adenosyl-L-homocysteine (R08769, EC 2.1.1.222). Catalysed by 2-polyprenyl-6-hydroxyphenyl methylase / 3-demethylubiquinone-9 3-methyltransferase: ubiG (A6F68_00773).
6) 2-Polyprenyl-6-methoxyphenol <=> 2-Methoxy-6-all-trans-polyprenyl-1,4-benzoquinol. 2-Polyprenyl-6-methoxyphenol + Oxygen <=> 2-Methoxy-6-all-trans-polyprenyl-1,4-benzoquinol + H2O (R12658, EC 1.14.13.-). Catalysed by 2-octaprenyl-6-methoxyphenol hydroxylase: ubiH (A6F68_01224).
7) 2-Methoxy-6-all-trans-polyprenyl-1,4-benzoquinol <=> 5-Methoxy-2-methyl-3-(all-trans-polyprenyl)benzene-1,4-diol. S-Adenosyl-L-methionine + 2-Methoxy-6-all-trans-polyprenyl-1,4-benzoquinol <=> S-Adenosyl-L-homocysteine + 5-Methoxy-2-methyl-3-(all-trans-polyprenyl)benzene-1,4-diol (R09737, EC 2.1.1.201). Catalysed by demethylmenaquinone methyltransferase / 2-methoxy-6-polyprenyl-1,4-benzoquinol methylase: ubiE_2 (A6F68_02951).
8) 5-Methoxy-2-methyl-3-(all-trans-polyprenyl)benzene-1,4-diol <=> 3-Demethylubiquinol. 5-Methoxy-2-methyl-3-(all-trans-polyprenyl)benzene-1,4-diol + Reduced acceptor + Oxygen <=> 3-Demethylubiquinol + Acceptor + H2O (R12067, EC 1.14.99.60). Catalysed by 3-demethoxyubiquinol 3-hydroxylase: coq7 (A6F68_00427).
9) 3-Demethylubiquinol <=> Ubiquinol. S-Adenosyl-L-methionine + 3-Demethylubiquinol <=> S-Adenosyl-L-homocysteine + Ubiquinol (R12657, EC 2.1.1.64). Catalysed by 2-polyprenyl-6-hydroxyphenyl methylase / 3-demethylubiquinone-9 3-methyltransferase: ubiG.

Siroheme biosynthesis, glutamyl-tRNA => siroheme (module M00846, partly present)
1) L-Glutamyl-tRNA(Glu) <=> (S)-4-Amino-5-oxopentanoate. Reaction R04109. No gene is listed for this step.
2) (S)-4-Amino-5-oxopentanoate <=> 5-Aminolevulinate. Reaction R02272. No gene is listed for this step.
3) 5-Aminolevulinate <=> Porphobilinogen. Reaction R00036 (hemB), as in step 4 of module M00121.
4) Porphobilinogen <=> Hydroxymethylbilane. Reaction R00084 (hemC), as in step 5 of module M00121.
5) Hydroxymethylbilane <=> Uroporphyrinogen III. Reaction R03165 (A6F68_02481), as in step 6 of module M00121.
6) Uroporphyrinogen III <=> Precorrin 2. 2 S-Adenosyl-L-methionine + Uroporphyrinogen III <=> 2 S-Adenosyl-L-homocysteine + Precorrin 2 (R03194, EC 2.1.1.107). Catalysed by uroporphyrin-III C-methyltransferase / precorrin-2 dehydrogenase / sirohydrochlorin ferrochelatase: cysG_2 (A6F68_01553); uroporphyrin-III C-methyltransferase: cysG_1 (A6F68_01525).
7) Precorrin 2 <=> Sirohydrochlorin. Precorrin 2 + NAD+ <=> Sirohydrochlorin + NADH + H+ (R03947, EC 1.3.1.76). Catalysed by uroporphyrin-III C-methyltransferase / precorrin-2 dehydrogenase / sirohydrochlorin ferrochelatase: cysG_2.
8) Sirohydrochlorin <=> Siroheme. Siroheme + 2 H+ <=> Fe2+ + Sirohydrochlorin (R02864, EC 4.99.1.4). Catalysed by uroporphyrin-III C-methyltransferase / precorrin-2 dehydrogenase / sirohydrochlorin ferrochelatase: cysG_2.

Ornithine-ammonia cycle (module M00978, partly present)
1) Ammonia <=> L-Glutamine. ATP + L-Glutamate + Ammonia <=> ADP + Orthophosphate + L-Glutamine (R00253, EC 6.3.1.2). Catalysed by glutamine synthetase: glnA (A6F68_01474).
2) L-Glutamine <=> Carbamoyl phosphate. 2 ATP + L-Glutamine + HCO3- + H2O <=> 2 ADP + Orthophosphate + L-Glutamate + Carbamoyl phosphate (R00575, EC 6.3.5.5). Catalysed by carbamoyl-phosphate synthase large subunit: carB (A6F68_02135); carbamoyl-phosphate synthase small subunit: carA (A6F68_02133).
3) Carbamoyl phosphate <=> L-Citrulline. Carbamoyl phosphate + L-Ornithine <=> Orthophosphate + L-Citrulline (R01398, EC 2.1.3.3). Catalysed by ornithine carbamoyltransferase: argF (A6F68_00283).
4) L-Citrulline <=> N-(L-Arginino)succinate. ATP + L-Citrulline + L-Aspartate <=> AMP + Diphosphate + N-(L-Arginino)succinate (R01954, EC 6.3.4.5). Catalysed by argininosuccinate synthase: argG (A6F68_01337).
5) N-(L-Arginino)succinate <=> L-Arginine. N-(L-Arginino)succinate <=> Fumarate + L-Arginine (R01086, EC 4.3.2.1). Catalysed by argininosuccinate lyase: argH1 (A6F68_01556).
6) L-Arginine <=> CO2 + Ammonia. Reaction R13308. No gene is listed for this step.

Pantothenate biosynthesis, valine/L-aspartate => pantothenate (module M00119, partly present)
1) L-Valine <=> 3-Methyl-2-oxobutanoic acid. Reaction R01214 (ilvE), as in step 5 of module M00019.
2) 3-Methyl-2-oxobutanoic acid <=> 2-Dehydropantoate. 5,10-Methylenetetrahydrofolate + 3-Methyl-2-oxobutanoic acid + H2O <=> Tetrahydrofolate + 2-Dehydropantoate (R01226, EC 2.1.2.11). Catalysed by 3-methyl-2-oxobutanoate hydroxymethyltransferase: panB (A6F68_02065).
3) 2-Dehydropantoate <=> (R)-Pantoate. Reaction R02472. No gene is listed for this step.
4) New starting compound: L-Aspartate <=> beta-Alanine. Reaction R00489. No gene is listed for this step.
5) (R)-Pantoate + beta-Alanine <=> Pantothenate. ATP + (R)-Pantoate + beta-Alanine <=> AMP + Diphosphate + Pantothenate (R02473, EC 6.3.2.1). Catalysed by pantoate--beta-alanine ligase: panC (A6F68_00608).

Trehalose biosynthesis, D-glucose-1P => trehalose (module M00565, partly present)
1) D-Glucose 1-phosphate <=> ADP-glucose. ATP + D-Glucose 1-phosphate <=> Diphosphate + ADP-glucose (R00948, EC 2.7.7.27). Catalysed by glucose-1-phosphate adenylyltransferase: glgC (A6F68_02511).
2) ADP-glucose <=> Amylose. ADP-glucose + Amylose <=> ADP + Amylose (R02421, EC 2.4.1.21). Catalysed by starch synthase: glgA1 (A6F68_02510).
3) Amylose <=> Starch (R02110, EC 2.4.1.18). Catalysed by 1,4-alpha-glucan branching enzyme: glgB (A6F68_02512).
4) Starch <=> Maltodextrin. Reaction R11261. No gene is listed for this step.
5) Maltodextrin <=> 1-alpha-D-[(1->4)-alpha-D-Glucosyl](n-1)-alpha-D-glucopyranoside. Reaction R01824. No gene is listed for this step.
6) 1-alpha-D-[(1->4)-alpha-D-Glucosyl](n-1)-alpha-D-glucopyranoside <=> alpha,alpha-Trehalose. Reaction R11256. No gene is listed for this step.

C10-C20 isoprenoid biosynthesis, bacteria (module M00364, partly present)
1) Dimethylallyl diphosphate + Isopentenyl diphosphate <=> Geranyl diphosphate. Dimethylallyl diphosphate + Isopentenyl diphosphate <=> Diphosphate + Geranyl diphosphate (R01658, EC 2.5.1.1). Catalysed by farnesyl diphosphate synthase: ispA (A6F68_02109).
2) Geranyl diphosphate + Isopentenyl diphosphate <=> trans,trans-Farnesyl diphosphate. Geranyl diphosphate + Isopentenyl diphosphate <=> Diphosphate + trans,trans-Farnesyl diphosphate (R02003, EC 2.5.1.10). Catalysed by farnesyl diphosphate synthase: ispA.
3) trans,trans-Farnesyl diphosphate + Isopentenyl diphosphate <=> Geranylgeranyl diphosphate. Reaction R02061. No gene is listed for this step.

Lutein biosynthesis, plants, lycopene => lutein (module M01040, partly present)
1) Lycopene <=> delta-Carotene. Reaction R06963. No gene is listed for this step.
2) delta-Carotene <=> alpha-Carotene (R06962, EC 5.5.1.19). Catalysed by lycopene beta-cyclase: A6F68_02784.
3) alpha-Carotene <=> Zeinoxanthin. alpha-Carotene + 2 Reduced ferredoxin + H+ + Oxygen <=> Zeinoxanthin + 2 Oxidized ferredoxin + H2O (R07530, EC 1.14.15.24). Catalysed by beta-carotene 3-hydroxylase: A6F68_01016.
4) Zeinoxanthin <=> Lutein. Reaction R07531. No gene is listed for this step.

Further reactions
Delta7-Avenasterol <=> 5-Dehydroavenasterol. Delta7-Avenasterol + 2 Ferrocytochrome b5 + Oxygen + 2 H+ <=> 5-Dehydroavenasterol + 2 Ferricytochrome b5 + 2 H2O (R07486, EC 1.14.19.20). Catalysed by Delta7-sterol 5-desaturase: A6F68_00557.
Episterol <=> 5-Dehydroepisterol. Episterol + 2 Ferrocytochrome b5 + Oxygen + 2 H+ <=> 5-Dehydroepisterol + 2 Ferricytochrome b5 + 2 H2O (R07491, EC 1.14.19.20). Catalysed by Delta7-sterol 5-desaturase: A6F68_00557.
7,9,12-Octaketide intermediate 3 <=> Octaketide bicyclic intermediate. 7,9,12-Octaketide intermediate 3 <=> Octaketide bicyclic intermediate + H2O (R09305, EC 4.-.-.-). Catalysed by cyclase: gloB_1 (A6F68_02359).
3-Oxo-OPC8-CoA <=> OPC6-CoA. OPC6-CoA + Acetyl-CoA <=> CoA + 3-Oxo-OPC8-CoA (R07891, EC 2.3.1.16). Catalysed by acetyl-CoA acyltransferase: fadA_1 (A6F68_00329), pcaF (A6F68_02837).
3-Oxo-OPC6-CoA <=> OPC4-CoA. OPC4-CoA + Acetyl-CoA <=> CoA + 3-Oxo-OPC6-CoA (R07895, EC 2.3.1.16). Catalysed by acetyl-CoA acyltransferase: fadA_1, pcaF.
3-Oxo-OPC4-CoA <=> (+)-7-Isojasmonic acid CoA. (+)-7-Isojasmonic acid CoA + Acetyl-CoA <=> CoA + 3-Oxo-OPC4-CoA (R07899, EC 2.3.1.16). Catalysed by acetyl-CoA acyltransferase: fadA_1, pcaF.
Acetyl-CoA <=> Acetoacetyl-CoA. 2 Acetyl-CoA <=> CoA + Acetoacetyl-CoA (R00238, EC 2.3.1.16, 2.3.1.9). Catalysed by acetyl-CoA C-acetyltransferase: A6F68_00321, fadA_1, fadA_2 (A6F68_00909), fadA_3 (A6F68_01724), bktB (A6F68_01725), thlA (A6F68_02250), A6F68_02502, pcaF.
2-Phosphoglycolate <=> Glycolate. 2-Phosphoglycolate + H2O <=> Glycolate + Orthophosphate (R01334, EC 3.1.3.18). Catalysed by phosphoglycolate phosphatase: A6F68_01418, gph_2 (A6F68_01782).
Glycolate + Oxygen <=> Glyoxylate + Hydrogen peroxide (R00475, EC 1.1.3.15). Catalysed by glycolate dehydrogenase FAD-linked subunit: A6F68_02615.
Hydrogen peroxide <=> Oxygen. 2 Hydrogen peroxide <=> Oxygen + 2 H2O (R00009, EC 1.11.1.6). Catalysed by catalase: katA (A6F68_01152).
Glycine <=> L-Serine. 5,10-Methylenetetrahydrofolate + Glycine + H2O <=> Tetrahydrofolate + L-Serine (R00945, EC 2.1.2.1). Catalysed by glycine hydroxymethyltransferase: glyA1 (A6F68_02127).
Hydroxypyruvate <=> D-Glycerate. D-Glycerate + NAD+ <=> Hydroxypyruvate + NADH + H+ (R01388, EC 1.1.1.26). Catalysed by glyoxylate reductase: A6F68_02254.
D-Glycerate <=> 3-Phospho-D-glycerate. ATP + D-Glycerate <=> ADP + 3-Phospho-D-glycerate (R01514, EC 2.7.1.31). Catalysed by D-glycerate 3-kinase: udk (A6F68_00712).
Glycine <=> Ammonia. Glycine + Tetrahydrofolate + NAD+ <=> 5,10-Methylenetetrahydrofolate + Ammonia + CO2 + NADH + H+ (R01221, EC 1.4.1.27). Catalysed by glycine cleavage system P protein (glycine dehydrogenase) subunit 1: gcvPA (A6F68_02883); glycine cleavage system P protein (glycine dehydrogenase) subunit 2: gcvPB (A6F68_02882); dihydrolipoyl dehydrogenase: lpd3 (A6F68_01312), lpd (A6F68_02340); glycine cleavage system T protein (aminomethyltransferase): gcvT (A6F68_02885); glycine cleavage system H protein: gcvH (A6F68_02884).
Demethylmenaquinol <=> Menaquinol. Demethylmenaquinol + S-Adenosyl-L-methionine <=> Menaquinol + S-Adenosyl-L-homocysteine (R09736, EC 2.1.1.163). Catalysed by demethylmenaquinone methyltransferase / 2-methoxy-6-polyprenyl-1,4-benzoquinol methylase: ubiE_2.
D-Fructose 6-phosphate <=> D-Mannose 6-phosphate. D-Mannose 6-phosphate <=> D-Fructose 6-phosphate (R00772, EC 5.3.1.8). Catalysed by mannose-6-phosphate isomerase: gmuF (A6F68_00060).
D-Mannose 6-phosphate <=> D-Mannose 1-phosphate (R01818, EC 5.4.2.8). Catalysed by phosphomannomutase: algC (A6F68_00605).
D-Mannose 1-phosphate <=> GDP-mannose. GTP + D-Mannose 1-phosphate <=> Diphosphate + GDP-mannose (R00885, EC 2.7.7.13). Catalysed by mannose-1-phosphate guanylyltransferase: algA (A6F68_00061).
Glycine <=> 5-Aminolevulinate. Succinyl-CoA + Glycine <=> 5-Aminolevulinate + CoA + CO2 (R00830, EC 2.3.1.37). Catalysed by 5-aminolevulinate synthase: hemA (A6F68_01871).
Anthraniloyl-CoA <=> 2-Methylquinolin-4-ol. Anthraniloyl-CoA + 2 Malonyl-CoA <=> 2-Methylquinolin-4-ol + 3 CO2 + 3 CoA (R12049, EC 2.3.1.-). Catalysed by acyl carrier protein: acpP_1 (A6F68_00243), acpP_2 (A6F68_02286), acpP_3 (A6F68_02527).
Indoleglycerol phosphate <=> Indole. Indoleglycerol phosphate <=> Indole + D-Glyceraldehyde 3-phosphate (R02340, EC 4.2.1.20). Catalysed by tryptophan synthase alpha chain: trpA; tryptophan synthase beta chain: trpB.
L-Methionine <=> S-Adenosyl-L-methionine. Orthophosphate + Diphosphate + S-Adenosyl-L-methionine <=> ATP + L-Methionine + H2O (R00177, EC 2.5.1.6). Catalysed by S-adenosylmethionine synthetase: metK (A6F68_00199).
L-Tryptophan <=> 7-Chloro-L-tryptophan. L-Tryptophan + FADH2 + Cl- + Oxygen + H+ <=> 7-Chloro-L-tryptophan + FAD + 2 H2O (R09570, EC 1.14.19.9). Catalysed by tryptophan 7-halogenase: rebH (A6F68_02840), prnA (A6F68_02902).
Canthaxanthin <=> Phoenicoxanthin. Canthaxanthin + 2 Reduced ferredoxin + H+ + Oxygen <=> Phoenicoxanthin + 2 Oxidized ferredoxin + H2O (R07568, EC 1.14.15.24). Catalysed by beta-carotene 3-hydroxylase: A6F68_01016.
Phoenicoxanthin <=> Astaxanthin. Phoenicoxanthin + 2 Reduced ferredoxin + H+ + Oxygen <=> Astaxanthin + 2 Oxidized ferredoxin + H2O (R07572, EC 1.14.15.24). Catalysed by beta-carotene 3-hydroxylase: A6F68_01016.
L-Arogenate <=> L-Phenylalanine. L-Arogenate <=> L-Phenylalanine + H2O + CO2 (R00691, EC 4.2.1.51). Catalysed by prephenate dehydratase: pheA.
L-Glutamate + L-Cysteine => gamma-L-Glutamyl-L-cysteine. ATP + L-Glutamate + L-Cysteine <=> ADP + Orthophosphate + gamma-L-Glutamyl-L-cysteine (R00894, EC 6.3.2.2). Catalysed by glutamate---cysteine ligase: gshA (A6F68_02746).
L-Histidine => Hercynine. L-Histidine + 3 S-Adenosyl-L-methionine + H+ <=> Hercynine + 3 S-Adenosyl-L-homocysteine (R01169, EC 2.1.1.44). Catalysed by L-histidine Nalpha-methyltransferase: egtD (A6F68_01856).
trans,trans-Farnesyl diphosphate <=> di-trans,poly-cis-Undecaprenyl diphosphate. trans,trans-Farnesyl diphosphate + 8 Isopentenyl diphosphate <=> di-trans,poly-cis-Undecaprenyl diphosphate + 8 Diphosphate (R06447, EC 2.5.1.31). Catalysed by undecaprenyl diphosphate synthase: uppS (A6F68_02566).
trans,trans-Farnesyl diphosphate <=> all-trans-Octaprenyl diphosphate. trans,trans-Farnesyl diphosphate + 5 Isopentenyl diphosphate <=> all-trans-Octaprenyl diphosphate + 5 Diphosphate (R09248, EC 2.5.1.90). Catalysed by octaprenyl-diphosphate synthase: ispB (A6F68_02672).
Acyl-carrier protein + Malonyl-CoA <=> Malonyl-[acyl-carrier protein]. Malonyl-CoA + Acyl-carrier protein <=> CoA + Malonyl-[acyl-carrier protein] (R01626, EC 2.3.1.39). Catalysed by [acyl-carrier-protein] S-malonyltransferase: fabD (A6F68_02002).
Acetyl-CoA <=> Malonyl-CoA. ATP + Acetyl-CoA + HCO3- <=> ADP + Orthophosphate + Malonyl-CoA (R00742, EC 6.4.1.2). Catalysed by acetyl-CoA carboxylase, biotin carboxylase subunit: accC (A6F68_02697); acetyl-CoA carboxylase carboxyl transferase subunit alpha: accA (A6F68_01903); acetyl-CoA carboxylase carboxyl transferase subunit beta: accD (A6F68_01390); acetyl-CoA carboxylase biotin carboxyl carrier protein: accB (A6F68_02696).
Acetate <=> Acetyl-CoA. ATP + Acetate + CoA <=> AMP + Diphosphate + Acetyl-CoA (R00235, EC 6.2.1.1). Catalysed by acetyl-CoA synthetase: acsA (A6F68_02503).
Propanoyl-CoA + Acetyl-CoA <=> 2-Methylacetoacetyl-CoA. Propanoyl-CoA + Acetyl-CoA <=> CoA + 2-Methylacetoacetyl-CoA (R00927, EC 2.3.1.16). Catalysed by acetyl-CoA acyltransferase: fadA_1, pcaF.
cis-beta-D-Glucosyl-2-hydroxycinnamate <=> cis-2-Hydroxycinnamate. cis-beta-D-Glucosyl-2-hydroxycinnamate + H2O <=> cis-2-Hydroxycinnamate + D-Glucose (R04998, EC 3.2.1.21). Catalysed by beta-glucosidase: bglX_2 (A6F68_02906).
Malonyl-CoA <=> Dodecanoyl-[acyl-carrier protein]. Malonyl-CoA + Acetyl-CoA <=> Dodecanoyl-[acyl-carrier protein] (R11671). Catalysed by 3-oxoacyl-[acyl-carrier protein] reductase: fabG_1 (A6F68_01723), fabG_3 (A6F68_01940), fabG_4 (A6F68_02003); enoyl-[acyl-carrier protein] reductase I: fabI (A6F68_00390); [acyl-carrier-protein] S-malonyltransferase: fabD.
Oxaloacetate <=> Phosphoenolpyruvate. ATP + Oxaloacetate <=> ADP + Phosphoenolpyruvate + CO2 (R00341, EC 4.1.1.49). Catalysed by phosphoenolpyruvate carboxykinase (ATP): pckA (A6F68_01576).
Pyruvate <=> Phosphoenolpyruvate. ATP + Pyruvate <=> ADP + Phosphoenolpyruvate (R00200, EC 2.7.1.40). Catalysed by pyruvate kinase: ttuE (A6F68_00761).
Pyruvate <=> Acetyl-CoA. Pyruvate + CoA + NAD+ <=> Acetyl-CoA + CO2 + NADH + H+ (R00209, EC 1.2.1.104). Catalysed by pyruvate dehydrogenase E1 component subunit alpha: acoA (A6F68_02190); pyruvate dehydrogenase E1 component subunit beta: bfmBAB (A6F68_02189); dihydrolipoyl dehydrogenase: lpd3, lpd; pyruvate dehydrogenase E2 component (dihydrolipoyllysine-residue acetyltransferase): pdhC (A6F68_02343).
Pyruvate <=> Acetyl-CoA. 2 Reduced ferredoxin + Acetyl-CoA + CO2 + 2 H+ <=> 2 Oxidized ferredoxin + Pyruvate + CoA (R01196, EC 1.2.7.11). Catalysed by 2-oxoglutarate/2-oxoacid ferredoxin oxidoreductase subunit alpha: korA (A6F68_01961); 2-oxoglutarate/2-oxoacid ferredoxin oxidoreductase subunit beta: korB (A6F68_01962).
Sinapyl alcohol <=> Syringyl lignin (R03919, EC 1.11.1.21). Catalysed by catalase-peroxidase: katG (A6F68_01153).
L-Tyrosine <=> 3-(4-Hydroxyphenyl)pyruvate. L-Tyrosine + 2-Oxoglutarate <=> 3-(4-Hydroxyphenyl)pyruvate + L-Glutamate (R00734, EC 2.6.1.57, 2.6.1.9). Catalysed by histidinol-phosphate aminotransferase: hisC2; aromatic-amino-acid transaminase: aspC.
Coniferyl alcohol <=> Guaiacyl lignin (R02596, EC 1.11.1.21). Catalysed by catalase-peroxidase: katG.
4-Coumaryl alcohol <=> p-Hydroxyphenyl lignin (R04007, EC 1.11.1.21). Catalysed by catalase-peroxidase: katG.
all-trans-Neurosporene <=> beta-Zeacarotene (R04801, EC 5.5.1.19). Catalysed by lycopene beta-cyclase: A6F68_02784.
Dimethylallyl diphosphate <=> tRNA containing 6-isopentenyladenosine. Dimethylallyl diphosphate + tRNA adenine <=> Diphosphate + tRNA containing 6-isopentenyladenosine (R01122, EC 2.5.1.75). Catalysed by tRNA dimethylallyltransferase: miaA (A6F68_02099).
Dimethylallyl diphosphate <=> 1-Hydroxy-2-methyl-2-butenyl 4-diphosphate. Dimethylallyl diphosphate + 2 Oxidized ferredoxin + H2O <=> 1-Hydroxy-2-methyl-2-butenyl 4-diphosphate + 2 Reduced ferredoxin + 2 H+ (R08210, EC 1.17.7.4). Catalysed by 4-hydroxy-3-methylbut-2-en-1-yl diphosphate reductase: ispH.
Isochorismate <=> Salicylate. Isochorismate <=> Salicylate + Pyruvate (R06602, EC 4.2.99.21). Catalysed by isochorismate pyruvate lyase: pchB (A6F68_02122).
L-Valine <=> 3-Methyl-2-oxobutanoic acid. L-Valine + H2O + NAD+ <=> 3-Methyl-2-oxobutanoic acid + Ammonia + NADH + H+ (R01434, EC 1.4.1.9). Catalysed by leucine dehydrogenase: ldh (A6F68_02555).
L-Isoleucine <=> (S)-3-Methyl-2-oxopentanoic acid. L-Isoleucine + NAD+ + H2O <=> (S)-3-Methyl-2-oxopentanoic acid + Ammonia + NADH + H+ (R02196, EC 1.4.1.9). Catalysed by leucine dehydrogenase: ldh.
2-Oxoglutarate <=> Succinyl-CoA. 2 Reduced ferredoxin + Succinyl-CoA + CO2 + 2 H+ <=> 2 Oxidized ferredoxin + 2-Oxoglutarate + CoA (R01197, EC 1.2.7.11, 1.2.7.3). Catalysed by 2-oxoglutarate/2-oxoacid ferredoxin oxidoreductase subunit alpha: korA; 2-oxoglutarate/2-oxoacid ferredoxin oxidoreductase subunit beta: korB.
2-Oxoglutarate <=> Succinyl-CoA. 2-Oxoglutarate + CoA + NAD+ <=> Succinyl-CoA + CO2 + NADH + H+ (R08549, EC 1.2.1.105). Catalysed by 2-oxoglutarate dehydrogenase E1 component: sucA (A6F68_01315); dihydrolipoyl dehydrogenase: lpd3, lpd; 2-oxoglutarate dehydrogenase E2 component (dihydrolipoamide succinyltransferase): sucB (A6F68_01314).
L-Glutamate <=> 2-Oxoglutarate. 2 L-Glutamate + NADP+ <=> L-Glutamine + 2-Oxoglutarate + NADPH + H+ (R00114, EC 1.4.1.13). Catalysed by glutamate synthase (NADPH) large chain: gltB_1 (A6F68_00335); glutamate synthase (NADPH) small chain: gltB_2 (A6F68_00336).
L-Glutamate <=> L-Glutamyl 5-phosphate. ATP + L-Glutamate <=> ADP + L-Glutamyl 5-phosphate (R00239, EC 2.7.2.11). Catalysed by glutamate 5-kinase: proB (A6F68_01517).
L-Glutamate <=> N-Acetyl-L-glutamate. Acetyl-CoA + L-Glutamate <=> CoA + N-Acetyl-L-glutamate (R00259, EC 2.3.1.1). Catalysed by glutamate N-acetyltransferase / amino-acid N-acetyltransferase: argJ (A6F68_01923).
N-Acetyl-L-glutamate <=> N-Acetyl-L-glutamate 5-phosphate. ATP + N-Acetyl-L-glutamate <=> ADP + N-Acetyl-L-glutamate 5-phosphate (R02649, EC 2.7.2.8). Catalysed by acetylglutamate kinase: argB (A6F68_00685).
Uroporphyrinogen I <=> Coproporphyrinogen I. Uroporphyrinogen I <=> Coproporphyrinogen I + 4 CO2 (R04972, EC 4.1.1.37). Catalysed by uroporphyrinogen decarboxylase: hemE.
Heme <=> Heme O. Heme + H2O + trans,trans-Farnesyl diphosphate <=> Heme O + Diphosphate (R07411, EC 2.5.1.141). Catalysed by heme o synthase: ctaB (A6F68_01629).
Heme O <=> Heme A. Heme O + H2O + 2 Acceptor <=> Heme A + 2 Reduced acceptor (R07412, EC 1.17.99.9). Catalysed by heme a synthase: ctaA (A6F68_00511).
3-Phospho-D-glycerate <=> 3-Phosphonooxypyruvate. 3-Phospho-D-glycerate + NAD+ <=> 3-Phosphonooxypyruvate + NADH + H+ (R01513, EC 1.1.1.95). Catalysed by D-3-phosphoglycerate dehydrogenase / 2-oxoglutarate reductase: serA (A6F68_01541).
L-Serine <=> Pyruvate. L-Serine <=> Pyruvate + Ammonia (R00220, EC 4.3.1.19). Catalysed by threonine dehydratase: tdcB (A6F68_01464), psdht (A6F68_01862).
L-Serine <=> O-Phospho-L-serine. O-Phospho-L-serine + H2O <=> L-Serine + Orthophosphate (R00582, EC 3.1.3.3). Catalysed by phosphoserine phosphatase: serB (A6F68_02100).
O-Phospho-L-serine <=> 3-Phosphonooxypyruvate. O-Phospho-L-serine + 2-Oxoglutarate <=> 3-Phosphonooxypyruvate + L-Glutamate (R04173, EC 2.6.1.52). Catalysed by phosphoserine aminotransferase: serC (A6F68_01540).
L-Cystathionine <=> L-Homocysteine. L-Cystathionine + H2O <=> L-Homocysteine + Ammonia + Pyruvate (R01286, EC 4.4.1.13). Catalysed by cysteine-S-conjugate beta-lyase: metC (A6F68_01527).
L-Homocysteine <=> L-Methionine. 5-Methyltetrahydrofolate + L-Homocysteine <=> Tetrahydrofolate + L-Methionine (R00946, EC 2.1.1.13). Catalysed by 5-methyltetrahydrofolate--homocysteine methyltransferase: metH_1 (A6F68_02887), metH_2 (A6F68_02888).
2-(2'-Methylthio)ethylmalic acid <=> 3-(2'-Methylthio)ethylmalic acid (R08620, EC 4.2.1.170). Catalysed by 3-isopropylmalate/(R)-2-methylmalate dehydratase large subunit: leuC, leuC1.
2-Oxo-5-methylthiopentanoic acid <=> Homomethionine. 2-Oxo-5-methylthiopentanoic acid + L-Amino acid <=> Homomethionine + 2-Oxo acid (R08622, EC 2.6.1.-). Catalysed by branched-chain amino acid aminotransferase: ilvE.
2-Phospho-D-glycerate <=> Phosphoenolpyruvate. 2-Phospho-D-glycerate <=> Phosphoenolpyruvate + H2O (R00658, EC 4.2.1.11). Catalysed by enolase 1/2/3: eno (A6F68_02142).
2-Phospho-D-glycerate <=> 3-Phospho-D-glycerate (R01518, EC 5.4.2.11). Catalysed by 2,3-bisphosphoglycerate-dependent phosphoglycerate mutase: gpmA (A6F68_00624).
Ammonia <=> L-Glutamine. L-Glutamine + H2O <=> L-Glutamate + Ammonia (R00256, EC 3.5.1.2, 6.3.5.5). Catalysed by carbamoyl-phosphate synthase large subunit: carB; carbamoyl-phosphate synthase small subunit: carA; phosphoribosylformylglycinamidine synthase subunit PurQ / glutaminase: purQ (A6F68_02867).
L-Proline <=> (S)-1-Pyrroline-5-carboxylate. L-Proline + NAD+ <=> (S)-1-Pyrroline-5-carboxylate + NADH + H+ (R01248, EC 1.5.1.2). Catalysed by pyrroline-5-carboxylate reductase: proC (A6F68_01512).
L-Proline <=> (S)-1-Pyrroline-5-carboxylate. L-Proline + NADP+ <=> (S)-1-Pyrroline-5-carboxylate + NADPH + H+ (R01251, EC 1.5.1.2). Catalysed by pyrroline-5-carboxylate reductase: proC.
L-Proline <=> (S)-1-Pyrroline-5-carboxylate. L-Proline + Quinone <=> (S)-1-Pyrroline-5-carboxylate + Hydroquinone (R01253, EC 1.5.5.2). Catalysed by RHH-type transcriptional regulator, proline utilization regulon repressor / proline dehydrogenase / delta 1-pyrroline-5-carboxylate dehydrogenase: putA (A6F68_00671).
ATP + Glycerol <=> ADP + sn-Glycerol 3-phosphate (R00847, EC 2.7.1.30). Catalysed by glycerol kinase: glpK (A6F68_00968).
Links 1-Acylglycerol and Glycerol. 1-Acylglycerol + H2O <=> Glycerol + Fatty acid (R01351, EC 3.1.1.23). Catalysed by acylglycerol lipase: ytpA (A6F68_02504).
CDP-diacylglycerol <=> Phosphatidylserine. CDP-diacylglycerol + L-Serine <=> CMP + Phosphatidylserine (R01800, EC 2.7.8.8). Catalysed by CDP-diacylglycerol---serine O-phosphatidyltransferase: A6F68_02574.
Phosphatidylserine <=> Phosphatidylethanolamine. Phosphatidylserine <=> Phosphatidylethanolamine + CO2 (R02055, EC 4.1.1.65). Catalysed by phosphatidylserine decarboxylase: psd (A6F68_00306), A6F68_02575.
Phosphatidate <=> CDP-diacylglycerol. CTP + Phosphatidate <=> Diphosphate + CDP-diacylglycerol (R01799, EC 2.7.7.41). Catalysed by phosphatidate cytidylyltransferase: cdsA (A6F68_02565).
Phosphatidate <=> 1-Acyl-sn-glycerol 3-phosphate. Phosphatidate + CoA <=> 1-Acyl-sn-glycerol 3-phosphate + Acyl-CoA (R02241, EC 2.3.1.51). Catalysed by 1-acyl-sn-glycerol-3-phosphate acyltransferase: A6F68_00749.
